Tryptophan metabolism in Lactobacillus paracasei subsp paracasei Lpp74
Subsystem of AGORA2 Lactobacillus paracasei subsp paracasei Lpp74, a genome-scale metabolic model of Lactobacillus paracasei subsp paracasei Lpp74, version 2.01. It holds 11 reactions and 12 genes.
Reactions are grouped by the subsystem they have in other AGORA2 strains.

1. 3-Hydroxykynurenamine Decarboxy-Lyase (3HXKYNDCL), EC 1.1.1.59
   3-hydroxy-L-kynurenine + H+ -> 3-Hydroxykynurenamine + CO2  (cytoplasm)
   Genes: WP_003581415.1

2. Acetyl Coenzyme A C-Acetyltransferase (ACACT1r), EC 2.3.1.9
   2 Acetyl-CoA <-> Acetoacetyl-CoA + CoA  (cytoplasm)
   Genes: WP_003579753.1 or LPP74_RS06020 or LPP74_RS06020 or WP_003579753.1

3. anthranilate phosphoribosyltransferase (ANPRT), EC 2.4.2.18
   anthranilate + 5-Phospho-alpha-D-ribose 1-diphosphate -> Diphosphate + N-(5-Phospho-D-ribosyl)anthranilate  (cytoplasm)
   Genes: 1256199.3.1715_5.peg

4. phosphoribosylanthranilate isomerase (PRAI), EC 5.3.1.24
   N-(5-Phospho-D-ribosyl)anthranilate <-> 1-(2-Carboxyphenylamino)-1-deoxy-D-ribulose 5-phosphate  (cytoplasm)
   Genes: 1256199.3.1717_6.peg

5. indole-3-glycerol-phosphate synthase (IGPS), EC 4.1.1.48
   1-(2-Carboxyphenylamino)-1-deoxy-D-ribulose 5-phosphate + H+ -> C-(3-Indolyl)-glycerol 3-phosphate + CO2 + H2O  (cytoplasm)
   Genes: 1256199.3.1716_9.peg

6. tryptophan synthase (indoleglycerol phosphate) (TRPS1), EC 4.2.1.20
   C-(3-Indolyl)-glycerol 3-phosphate + L-serine -> Glyceraldehyde 3-phosphate + H2O + L-tryptophan  (cytoplasm)
   Genes: 1256199.3.1718_11.peg or 1256199.3.1719_10.peg

7. (1S,2R)-1-C-(indol-3-yl)glycerol 3-phosphate (TRPS3r), EC 4.2.1.20
   C-(3-Indolyl)-glycerol 3-phosphate <-> Glyceraldehyde 3-phosphate + Indole  (cytoplasm)
   Genes: LPP74_RS06590 and LPP74_RS06585

8. tryptophan synthase (indole) (TRPS2), EC 4.2.1.122, 4.2.1.20
   Indole + L-serine -> H2O + L-tryptophan  (cytoplasm)
   Genes: LPP74_RS06585 and LPP74_RS06590

9. 5-(2-Formylethyl)-4,6-dihydroxypicolinate: NADP+ Oxidoreductase (FEDHPNTOR)
   5-(beta-Formylethyl)-4,6-dihydroxypicolinate + H2O + NADP+ <-> 5-(beta-Carboxyethyl)-4,6-dihydroxypicolinate + 2 H+ + NADPH  (cytoplasm)
   Genes: WP_003577304.1 or LPP74_RS01815

10. 5-(2-Formylethyl)-4,6-dihydroxypicolinate: NAD+ Oxidoreductase (FEDHPOR)
   5-(beta-Formylethyl)-4,6-dihydroxypicolinate + H2O + NAD+ <-> 5-(beta-Carboxyethyl)-4,6-dihydroxypicolinate + 2 H+ + NADH  (cytoplasm)
   Genes: LPP74_RS01815 or WP_003577304.1

11. 3-Hydroxyanthranilate carboxylyase (HACL)
   3-hydroxyanthranilate <-> 2-Aminophenol + CO2  (cytoplasm)
   Genes: WP_003581415.1